One subsystem of Path2Models BMID000000142204, a genome-scale metabolic model of Streptomyces venezuelae (strain ATCC 10712 / CBS 650.69 / DSM 40230 / JCM 4526 / NBRC 13096 / PD 04745): 20 reactions and 36 genes.
The model assigns no subsystems; reactions are grouped by the KEGG pathway of their KEGG reaction, so a group may be only a fragment of its pathway. Arrows are two-way because the pipeline did not curate directions.

1. L-Phenylalanine:2-oxoglutarate aminotransferase, EC 2.6.1.1, 2.6.1.24, 2.6.1.42, 2.6.1.5, 2.6.1.57, 2.6.1.58, 2.6.1.60, 2.6.1.7, 2.6.1.9
   2-oxoglutarate + L-phenylalanine <=> keto-phenylpyruvate + L-glutamate  (intracellular)
   Genes: SVEN_1500 or SVEN_1707 or SVEN_3711

2. Phenylpyruvate:oxygen oxidoreductase (hydroxylating,decarboxylating), EC 1.13.11.27
   CO(2) + (2-hydroxyphenyl)acetate <=> keto-phenylpyruvate + dioxygen  (intracellular)
   Genes: SVEN_2684

3. (2E)-3-(3-hydroxyphenyl)prop-2-enoate,NADH:oxygen oxidoreductase (2-hydroxylating), EC 1.14.13.127
   H(+) + NADH(2-) + 3-coumarate + dioxygen <=> 2,3-dihydroxy-trans-cinnamate + H2O + NAD(+)  (intracellular)
   Genes: SVEN_5428

4. trans-cinnamate,NADH:oxygen oxidoreductase (2,3-hydroxylating), EC 1.14.12.19
   H(+) + NADH(2-) + dioxygen + (2E)-3-phenylprop-2-enoate <=> (2E)-3-(cis-5,6-dihydroxycyclohexa-1,3-dien-1-yl)prop-2-enoate + NAD(+)  (intracellular)
   Genes: SVEN_1554

5. 3-(3-hydroxyphenyl)propanoate,NADH:oxygen oxidoreductase (2-hydroxylating), EC 1.14.13.127
   H2O + NAD(+) + 3-(2,3-dihydroxyphenyl)propanoate <=> H(+) + NADH(2-) + 3-(3-hydroxyphenyl)propanoate + dioxygen  (intracellular)
   Genes: SVEN_5428

6. 3-phenylpropanoate,NADH:oxygen oxidoreductase (2,3-hydroxylating), EC 1.14.12.19
   H(+) + NADH(2-) + 3-phenylpropionate + dioxygen <=> 3-(cis-5,6-dihydroxycyclohexa-1,3-dienyl)propanoate + NAD(+)  (intracellular)
   Genes: SVEN_1554

7. (S)-3-hydroxyacyl-CoA:NAD+ oxidoreductase, EC 1.1.1.157, 1.1.1.35
   H(+) + NADH(2-) + 3-oxoadipyl-CoA(5-) <=> 3-hydroxyadipyl-CoA + NAD(+)  (intracellular)
   Genes: SVEN_1185 or SVEN_3608 or SVEN_5036 or SVEN_5567 or SVEN_6309 or SVEN_6413

8. (3S)-3-hydroxyacyl-CoA hydro-lyase, EC 4.2.1.17
   H2O + 2,3-didehydroadipoyl-CoA <=> 3-hydroxyadipyl-CoA  (intracellular)
   Genes: SVEN_0030 or SVEN_0204 or SVEN_0279 or SVEN_1657 or SVEN_4200 or SVEN_5574 or SVEN_5576 or SVEN_6413

9. acetaldehyde:NAD+ oxidoreductase (CoA-acetylating), EC 1.2.1.10
   H(+) + NADH(2-) + acetyl-CoA(4-) <=> CoA + acetaldehyde + NAD(+)  (intracellular)
   Genes: SVEN_1359

10. L-phenylalanine:NAD+ oxidoreductase (deaminating), EC 1.4.1.20, 1.4.1.9
   H2O + NAD(+) + L-phenylalanine <=> H(+) + NADH(2-) + NH4(+) + keto-phenylpyruvate  (intracellular)
   Genes: SVEN_1500 or SVEN_1707 or SVEN_3711

11. Phenethylamine:oxygen oxidoreductase (deaminating), EC 1.4.3.21, 1.4.3.22, 1.4.3.4, 1.4.3.6
   H2O + dioxygen + phenylethylamine <=> NH4(+) + hydrogen peroxide + phenylacetaldehyde  (intracellular)
   Genes: SVEN_5900 or SVEN_0760 or SVEN_1413

12. 2-phenylacetamide amidohydrolase, EC 3.5.1.4
   H(+) + H2O + 2-phenylacetamide <=> H(+) + NH4(+) + phenylacetate  (intracellular)
   Genes: SVEN_0163 or SVEN_0480

13. L-Phenylalanine:oxygen oxidoreductase (deaminating), EC 1.4.3.2
   H2O + dioxygen + L-phenylalanine <=> NH4(+) + keto-phenylpyruvate + hydrogen peroxide  (intracellular)
   Genes: SVEN_1500 or SVEN_1707 or SVEN_3711

14. L-phenylalanine:pyruvate aminotransferase, EC 2.6.1.58
   pyruvate + L-phenylalanine <=> keto-phenylpyruvate + L-alanine zwitterion  (intracellular)
   Genes: SVEN_1500 or SVEN_1707 or SVEN_3711

15. Phenylacetate:CoA ligase, EC 6.2.1.-, 6.2.1.30
   diphosphate(3-) + AMP + phenylacetyl-CoA(4-) <=> CoA + ATP + phenylacetate  (intracellular)
   Genes: SVEN_0293

16. L-Phenylalanine:oxygen 2-oxidoreductase (decarboxylating), EC 1.11.1.21, 1.11.1.7
   dioxygen + L-phenylalanine <=> CO(2) + 2-phenylacetamide  (intracellular)
   Genes: SVEN_0529 or SVEN_7337

17. phenylacetyl-CoA:oxygen oxidoreductase (1,2-epoxidizing), EC 1.14.13.149
   H2O + 2-(1,2-epoxy-1,2-dihydrophenyl)acetyl-CoA + NADP(+) <=> H(+) + dioxygen + phenylacetyl-CoA(4-) + NADPH  (intracellular)
   Genes: SVEN_3613 or SVEN_3614 or SVEN_3615 or SVEN_3616 or SVEN_3617

18. N-Benzoylglycine amidohydrolase, EC 3.5.1.32
   benzoate + glycine <=> N-benzoylglycine + H2O  (intracellular)
   Genes: SVEN_6186

19. 2-(1,2-epoxy-1,2-dihydrophenyl)acetyl-CoA isomerase, EC 5.3.3.18
   oxepin-CoA <=> 2-(1,2-epoxy-1,2-dihydrophenyl)acetyl-CoA  (intracellular)
   Genes: SVEN_4244 or SVEN_4790

20. R09839
   CoA + 3-oxo-5,6-dehydrosuberyl-CoA <=> acetyl-CoA(4-) + 2,3-didehydroadipoyl-CoA  (intracellular)
   Genes: SVEN_4244 or SVEN_4790

Subsystem: Phenylalanine metabolism